One subsystem of AGORA2 Escherichia coli 4 0967, a genome-scale metabolic model of Escherichia coli 4 0967, version 2.01: 31 reactions and 31 genes.

reaction | equation | compartment | EC | gene rule | PMID
Glucosyltransferase IV, reversible | phosphate + Sucrose ⇌ D-Fructose + D-Glucose 1-phosphate | cytosol | 2.4.1.- | WP_000810487.1 | -
3-deoxy-D-manno-octulosonic-acid 8-phosphate synthease, reversible | D-Arabinose 5-phosphate + H2O + Phosphoenolpyruvate ⇌ 3-Deoxy-D-manno-octulosonate 8-phosphate + phosphate | cytosol | 2.5.1.55 | EC40967_RS27590 | -
3-deoxy-manno-octulosonate-8-phosphatase | H2O + 3-Deoxy-D-manno-octulosonate 8-phosphate → 3-Deoxy-D-manno-2-octulosonate + phosphate | cytosol | 3.1.3.45 | EC40967_RS06940 | -
3-deoxy-manno-octulosonate cytidylyltransferase | CTP + 3-Deoxy-D-manno-2-octulosonate → CMP-3-deoxy-D-manno-octulosonate + Diphosphate | cytosol | 2.7.7.38 | (EC40967_RS12020 or WP_000011600.1) or (EC40967_RS21010 or WP_000922446.1 or EC40967_RS26725) | -
3-deoxy-D-manno-octulosonic acid transferase | CMP-3-deoxy-D-manno-octulosonate + KDO-lipid IV(A) ⇌ CMP + H+ + KDO(2)-lipid IV(A) | cytosol | 2.4.99.13 | - | -
Endotoxin Synthesis (lauroyl transferase) | Dodecanoyl-ACP (n-C12:0ACP) + KDO(2)-lipid IV(A) → acyl carrier protein + KDO(2)-lipid IV(A) with laurate | cytosol | 2.3.1.- | EC40967_RS12650 or EC40967_RS28910 or EC40967_RS17785 | -
Endotoxin Synthesis (myristoyl transferase) | KDO(2)-lipid IV(A) with laurate + Myristoyl-ACP (n-C14:0ACP) → acyl carrier protein + KDO(2)-lipid (A) | cytosol | 2.3.1.- | WP_000448377.1 | -
heptosyltransferase I (LPS core synthesis) | ADP-L-glycero-D-manno-heptose + KDO(2)-lipid (A) → ADP + H+ + heptosyl-kdo2-lipidA | cytosol | 2.4.1.- | EC40967_RS04705 | -
heptosyltransferase II (LPS core synthesis) | ADP-L-glycero-D-manno-heptose + heptosyl-kdo2-lipidA → ADP + H+ + heptosyl-heptosyl-kdo2-lipidA | cytosol | 2.4.1.- | EC40967_RS04710 | -
LPS heptose kinase I (LPS core synthesis) | ATP + heptosyl-heptosyl-kdo2-lipidA → ADP + H+ + phospho-heptosyl-heptosyl-kdo2-lipidA | cytosol | 2.7.1.166 | EC40967_RS04675 | -
heptosyltransferase III (LPS core synthesis) | ADP-L-glycero-D-manno-heptose + phospho-heptosyl-heptosyl-kdo2-lipidA → ADP + H+ + heptosyl-phospho-heptosyl-heptosyl-kdo2-lipidA | cytosol | 2.4.1.- | EC40967_RS04665 | -
LPS heptose kinase II (LPS core synthesis) | ATP + heptosyl-phospho-heptosyl-heptosyl-kdo2-lipidA → ADP + H+ + phospho-heptosyl-phospho-heptosyl-heptosyl-kdo2-lipidA | cytosol | 2.7.1.167 | EC40967_RS04685 | -
3-deoxy-D-manno-octulosonic acid transferase III (LPS core biosynthesis) | CMP-3-deoxy-D-manno-octulosonate + phospho-heptosyl-phospho-heptosyl-heptosyl-kdo2-lipidA → CMP + H+ + kdo-phospho-heptosyl-phospho-heptosyl-heptosyl-kdo2-lipidA | cytosol | 2.4.99.12 | - | -
rhamnosyltransferase I (LPS core biosynthesis) | dTDP-L-rhamnose + kdo-phospho-heptosyl-phospho-heptosyl-heptosyl-kdo2-lipidA → dTDP + H+ + inner core oligosaccharide lipid A (E coli) | cytosol | 2.4.1.- | - | -
glucosyltransferase I (LPS core synthesis) | inner core oligosaccharide lipid A (E coli) + UDPglucose → glucosyl-inner core oligosaccharide lipid A + H+ + UDP | cytosol | 2.4.1.- | EC40967_RS04670 | -
galactosyltransferase I (LPS core synthesis) | glucosyl-inner core oligosaccharide lipid A + UDPglucose → galactosyl-glucosyl-inner core oligosaccharide lipid A + H+ + UDP | cytosol | 2.4.1.- | - | -
glucosyltransferase II (LPS core synthesis) | galactosyl-glucosyl-inner core oligosaccharide lipid A + UDPglucose → glucosyl-galactosyl-glucosyl-inner core oligosaccharide lipid A + H+ + UDP | cytosol | 2.4.1.- | EC40967_RS04680 | -
glucosyltransferase III (LPS core synthesis) | glucosyl-galactosyl-glucosyl-inner core oligosaccharide lipid A + UDPglucose → glucosyl-glucosyl-galactosyl-glucosyl-inner core oligosaccharide lipid A + H+ + UDP | cytosol | 2.4.1.- | - | -
heptosyltransferase IV (LPS core synthesis) | ADP-L-glycero-D-manno-heptose + glucosyl-glucosyl-galactosyl-glucosyl-inner core oligosaccharide lipid A → ADP + core oligosaccharide lipid A + H+ | cytosol | 2.4.1.56 | EC40967_RS04695 | -
3-deoxy-D-manno-octulosonic acid transferase | CMP-3-deoxy-D-manno-octulosonate + 2,3,23-Tetrakis(beta-hydroxymyristoyl)-D-glucosaminyl-1,6-beta-D-glucosamine 1,4-bisphosphate → CMP + H+ + KDO-lipid IV(A) | cytosol | 2.4.99.12 | - | -
sedoheptulose 7-phosphate isomerase (reversible) | Sedoheptulose 7-phosphate ⇌ D-Glycero-D-manno-heptose 7-phosphate | cytosol | 5.3.1.- | - | -
D-glycero-D-manno-heptose 7-phosphate kinase | ATP + D-Glycero-D-manno-heptose 7-phosphate → ADP + D-Glycero-D-manno-heptose 1,7-bisphosphate + H+ | cytosol | 2.7.1.167, 2.7.7.70 | - | -
D-glycero-D-manno-heptose 1,7-bisphosphate phosphatase | D-Glycero-D-manno-heptose 1,7-bisphosphate + H2O → D-Glycero-D-manno-heptose 1-phosphate + phosphate | cytosol | 3.1.3.82, 3.1.3.83 | EC40967_RS21150 | -
D-glycero-D-manno-hepose 1-phosphate adenyltransferase | ATP + D-Glycero-D-manno-heptose 1-phosphate + H+ → ADP-D-glycero-D-manno-heptose + Diphosphate | cytosol | 2.7.1.167, 2.7.7.70 | - | -
ADP-D-glycero-D-manno-heptose epimerase | ADP-D-glycero-D-manno-heptose → ADP-L-glycero-D-manno-heptose | cytosol | 5.1.3.20 | EC40967_RS04715 or WP_001298927.1 | -
dTDP-4-dehydrorhamnose reductase, reversible | dTDP-4-dehydro-6-deoxy-L-mannose(2-) + H+ + NADPH ⇌ dTDP-L-rhamnose + NADP+ | cytosol | 1.1.1.133 | - | -
UDP-3-O-acetylglucosamine deacetylase | H2O + UDP-3-O-(3-hydroxytetradecanoyl)-N-acetylglucosamine → Acetate + UDP-3-O-(3-hydroxytetradecanoyl)-D-glucosamine | cytosol | 3.5.1.108 | WP_000595482.1 or EC40967_RS20620 | -
UDP-3-O-(3-hydroxymyristoyl)glucosamine acyltransferase | (R)-3-Hydroxytetradecanoyl-[acyl-carrier protein] + UDP-3-O-(3-hydroxytetradecanoyl)-D-glucosamine → acyl carrier protein + H+ + UDP-2,3-bis(3-hydroxytetradecanoyl)glucosamine | cytosol | 2.3.1.191 | EC40967_RS21030 | -
Lipid A disaccaride synthase | 2,3-Bis(3-hydroxytetradecanoyl)-beta-D-glucosaminyl 1-phosphate + UDP-2,3-bis(3-hydroxytetradecanoyl)glucosamine → H+ + Lipid A Disaccharide + UDP | cytosol | 2.4.1.182 | WP_000139659.1 or EC40967_RS21045 | -
Tetraacyldisaccharide 4kinase | ATP + Lipid A Disaccharide → ADP + H+ + 2,3,23-Tetrakis(beta-hydroxymyristoyl)-D-glucosaminyl-1,6-beta-D-glucosamine 1,4-bisphosphate | cytosol | 2.7.1.130 | EC40967_RS12040 or WP_000570563.1 | -
UDP-sugar hydrolase | H2O + UDP-2,3-bis(3-hydroxytetradecanoyl)glucosamine → 2 H+ + 2,3-Bis(3-hydroxytetradecanoyl)-beta-D-glucosaminyl 1-phosphate + UMP | cytosol | 3.6.1.45 | EC40967_RS22715 | -

Genes: EC40967_RS04715, WP_001298927.1, EC40967_RS12650, EC40967_RS28910, EC40967_RS17785, WP_000448377.1, EC40967_RS04670, EC40967_RS04680, WP_000810487.1, EC40967_RS21150, EC40967_RS04675, EC40967_RS04685, EC40967_RS04705, EC40967_RS04710, EC40967_RS04665, EC40967_RS04695, EC40967_RS12020, WP_000011600.1, EC40967_RS21010, WP_000922446.1, EC40967_RS26725, EC40967_RS06940, EC40967_RS27590, WP_000139659.1, EC40967_RS21045, EC40967_RS12040, WP_000570563.1, EC40967_RS21030, WP_000595482.1, EC40967_RS20620, EC40967_RS22715

Subsystem: Lipopolysaccharide biosynthesis